Purine synthesis in Enterococcus faecium 7430166 3
Subsystem of AGORA2 Enterococcus faecium 7430166 3, a genome-scale metabolic model of Enterococcus faecium 7430166 3, version 2.01. It holds 11 reactions and 12 genes.

1. adenylsuccinate lyase, EC 4.3.2.2
   N6-(1,2-Dicarboxyethyl)-AMP <-> AMP + Fumarate  (cytosol)
   Genes: SEO_RS11185

2. adenylosuccinate lyase, EC 4.3.2.2
   (S)-2-[5-Amino-1-(5-phospho-D-ribosyl)imidazole-4-carboxamido]succinate <-> 5-Amino-1-(5-Phospho-D-ribosyl)imidazole-4-carboxamide + Fumarate  (cytosol)
   Genes: SEO_RS11185

3. Phosphoribosylaminoimidazolecarboxamide Formyltransferase, EC 2.1.2.3
   10-Formyltetrahydrofolate + 5-Amino-1-(5-Phospho-D-ribosyl)imidazole-4-carboxamide <-> 5-Formamido-1-(5-phospho-D-ribosyl)imidazole-4-carboxamide + 5,6,7,8-Tetrahydrofolate  (cytosol)
   Genes: 1157424.3.1641_12.peg

4. IMP Cyclohydrolase, EC 2.1.2.3, 3.5.4.10
   Water + IMP <-> 5-Formamido-1-(5-phospho-D-ribosyl)imidazole-4-carboxamide  (cytosol)
   Genes: 1157424.3.1641_12.peg

5. Glutamine Phosphoribosyldiphosphate Amidotransferase, EC 2.4.2.14
   L-glutamine + Water + 5-Phospho-alpha-D-ribose 1-diphosphate -> L-glutamate + Diphosphate + 5-Phospho-beta-D-ribosylamine  (cytosol)
   Genes: 1157424.3.1644.peg

6. phosphoribosylglycinamide synthetase, EC 6.3.4.13
   ATP + Glycine + 5-Phospho-beta-D-ribosylamine -> ADP + N1-(5-Phospho-D-ribosyl)glycinamide + proton + hydrogenphosphate  (cytosol)
   Genes: 1157424.3.1640.peg

7. phosphoribosylglycinamide formyltransferase, irreversible, EC 2.1.2.2
   10-Formyltetrahydrofolate + N1-(5-Phospho-D-ribosyl)glycinamide -> N2-Formyl-N1-(5-phospho-D-ribosyl)glycinamide + proton + 5,6,7,8-Tetrahydrofolate  (cytosol)
   Genes: 1157424.3.1642_3.peg

8. Phosphoribosylformylglycinamidine Synthase, EC 6.3.5.3
   ATP + N2-Formyl-N1-(5-phospho-D-ribosyl)glycinamide + L-glutamine + Water -> ADP + 2-(Formamido)-N1-(5-phospho-D-ribosyl)acetamidine + L-glutamate + proton + hydrogenphosphate  (cytosol)
   Genes: 1157424.3.1645_5.peg or 1157424.3.1646_6.peg or 1157424.3.1647_7.peg

9. phosphoribosylaminoimidazole synthase, EC 6.3.3.1
   ATP + 2-(Formamido)-N1-(5-phospho-D-ribosyl)acetamidine -> ADP + 5-amino-1-(5-phospho-D-ribosyl)imidazole + 2 proton + hydrogenphosphate  (cytosol)
   Genes: 1157424.3.1643_8.peg

10. Phosphoribosylaminoimidazole carboxylase, EC 4.1.1.21
   5-amino-1-(5-phospho-D-ribosyl)imidazole + ATP + Bicarbonate -> 5-amino-1-(5-phospho-D-ribosyl)imidazole-4-carboxylate + ADP + proton + hydrogenphosphate  (cytosol)
   Genes: 1157424.3.1651_9.peg or 1157424.3.1652_22.peg

11. phosphoribosylaminoimidazolesuccinocarboxamide synthase, EC 6.3.2.6
   5-amino-1-(5-phospho-D-ribosyl)imidazole-4-carboxylate + L-aspartate + ATP -> (S)-2-[5-Amino-1-(5-phospho-D-ribosyl)imidazole-4-carboxamido]succinate + ADP + proton + hydrogenphosphate  (cytosol)
   Genes: 1157424.3.1648_10.peg

Genes: SEO_RS11185, 1157424.3.1641_12.peg, 1157424.3.1651_9.peg, 1157424.3.1652_22.peg, 1157424.3.1642_3.peg, 1157424.3.1644.peg, 1157424.3.1640.peg, 1157424.3.1643_8.peg, 1157424.3.1648_10.peg, 1157424.3.1645_5.peg, 1157424.3.1646_6.peg, 1157424.3.1647_7.peg